Pathway: Biosynthesis of cofactors - Halanaeroarchaeum sp. HSR-CO
KEGG pathway hahs01240
Organism: Halanaeroarchaeum sp. HSR-CO (Prokaryotes > Archaea > Methanobacteriota > Halanaeroarchaeum)
Genes are placed on KEGG's reference pathway by orthology. The organism may not use every step.
Class: Pathway map

## Coenzyme A biosynthesis, archaea, 2-oxoisovalerate => 4-phosphopantoate => CoA (module M00914, complete in this genome)
Step 1: 3-Methyl-2-oxobutanoic acid => 2-Dehydropantoate. 5,10-Methylenetetrahydrofolate + 3-Methyl-2-oxobutanoic acid + H2O <=> Tetrahydrofolate + 2-Dehydropantoate (R01226, EC 2.1.2.11). Catalysed by 3-methyl-2-oxobutanoate hydroxymethyltransferase: panB (HSRCO_2208).
Step 2: 2-Dehydropantoate => (R)-Pantoate. (R)-Pantoate + NADP+ <=> 2-Dehydropantoate + NADPH + H+ (R02472, EC 1.1.1.169). Catalysed by 2-dehydropantoate 2-reductase: apbA (HSRCO_1381), apbA2 (HSRCO_1628).
Step 3: (R)-Pantoate => (R)-4-Phosphopantoate. ATP + (R)-Pantoate <=> ADP + (R)-4-Phosphopantoate (R09378, EC 2.7.1.169). Catalysed by pantoate kinase: HSRCO_0923.
Step 4: (R)-4-Phosphopantoate => D-4'-Phosphopantothenate. ATP + (R)-4-Phosphopantoate + beta-Alanine <=> AMP + Diphosphate + D-4'-Phosphopantothenate (R09379, EC 6.3.2.36). Catalysed by 4-phosphopantoate---beta-alanine ligase: HSRCO_0919.
Step 5: D-4'-Phosphopantothenate => (R)-4'-Phosphopantothenoyl-L-cysteine. CTP + D-4'-Phosphopantothenate + L-Cysteine <=> CMP + Diphosphate + (R)-4'-Phosphopantothenoyl-L-cysteine (R04231, EC 6.3.2.5). Catalysed by phosphopantothenoylcysteine decarboxylase / phosphopantothenate---cysteine ligase: dfp (HSRCO_1207).
Step 6: (R)-4'-Phosphopantothenoyl-L-cysteine => Pantetheine 4'-phosphate. (R)-4'-Phosphopantothenoyl-L-cysteine <=> Pantetheine 4'-phosphate + CO2 (R03269, EC 4.1.1.36). Catalysed by phosphopantothenoylcysteine decarboxylase / phosphopantothenate---cysteine ligase: dfp.
Step 7: Pantetheine 4'-phosphate => Dephospho-CoA. ATP + Pantetheine 4'-phosphate <=> Diphosphate + Dephospho-CoA (R03035, EC 2.7.7.3). Catalysed by pantetheine-phosphate adenylyltransferase: cab4 (HSRCO_2075).
Step 8: Dephospho-CoA => CoA. GTP + Dephospho-CoA <=> GDP + CoA (R12608, EC 2.7.1.237). Catalysed by GTP-dependent dephospho-CoA kinase: HSRCO_2629.

## De novo pyrimidine biosynthesis, glutamine (+ PRPP) => UMP (module M00051, complete in this genome)
Step 1: L-Glutamine => Carbamoyl phosphate. 2 ATP + L-Glutamine + HCO3- + H2O <=> 2 ADP + Orthophosphate + L-Glutamate + Carbamoyl phosphate (R00575, EC 6.3.5.5). Catalysed by carbamoyl-phosphate synthase large subunit: carB (HSRCO_1833), carB2 (HSRCO_2497); carbamoyl-phosphate synthase small subunit: carA (HSRCO_2499).
Step 2: Carbamoyl phosphate => N-Carbamoyl-L-aspartate. Carbamoyl phosphate + L-Aspartate <=> Orthophosphate + N-Carbamoyl-L-aspartate (R01397, EC 2.1.3.2). Catalysed by aspartate carbamoyltransferase catalytic subunit: pyrB (HSRCO_2103); aspartate carbamoyltransferase regulatory subunit: pyrI (HSRCO_2102).
Step 3: N-Carbamoyl-L-aspartate => (S)-Dihydroorotate. (S)-Dihydroorotate + H2O <=> N-Carbamoyl-L-aspartate (R01993, EC 3.5.2.3). Catalysed by dihydroorotase: allB (HSRCO_0406).
Step 4: (S)-Dihydroorotate => Orotate. (S)-Dihydroorotate + Quinone <=> Orotate + Hydroquinone (R01868, EC 1.3.5.2). Catalysed by dihydroorotate dehydrogenase: pyrD (HSRCO_2680).
Step 5: Orotate + 5-Phospho-alpha-D-ribose 1-diphosphate => Orotidine 5'-phosphate. Orotidine 5'-phosphate + Diphosphate <=> Orotate + 5-Phospho-alpha-D-ribose 1-diphosphate (R01870, EC 2.4.2.10). Catalysed by orotate phosphoribosyltransferase: pyrE (HSRCO_0359).
Step 6: Orotidine 5'-phosphate => UMP. Orotidine 5'-phosphate <=> UMP + CO2 (R00965, EC 4.1.1.23). Catalysed by orotidine-5'-phosphate decarboxylase: pyrF (HSRCO_2412).

## F420 biosynthesis, archaea (module M00378, complete in this genome)
Step 1: 5-Amino-6-(1-D-ribitylamino)uracil => 5-Amino-5-(4-hydroxybenzyl)-6-(D-ribitylimino)-5,6-dihydrouracil. 5-Amino-6-(1-D-ribitylamino)uracil + L-Tyrosine + S-Adenosyl-L-methionine <=> 5-Amino-5-(4-hydroxybenzyl)-6-(D-ribitylimino)-5,6-dihydrouracil + Iminoglycine + L-Methionine + 5'-Deoxyadenosine (R12161, EC 2.5.1.147). Catalysed by 5-amino-6-(D-ribitylamino)uracil---L-tyrosine 4-hydroxyphenyl transferase: thiH2 (HSRCO_2584).
Step 2: 5-Amino-5-(4-hydroxybenzyl)-6-(D-ribitylimino)-5,6-dihydrouracil => 7,8-Didemethyl-8-hydroxy-5-deazariboflavin. 5-Amino-5-(4-hydroxybenzyl)-6-(D-ribitylimino)-5,6-dihydrouracil + S-Adenosyl-L-methionine <=> 7,8-Didemethyl-8-hydroxy-5-deazariboflavin + Ammonia + L-Methionine + 5'-Deoxyadenosine (R12162, EC 4.3.1.32). Catalysed by 7,8-didemethyl-8-hydroxy-5-deazariboflavin synthase: thiH (HSRCO_2581).
Step 3: New starting compound: (2S)-2-Phospholactate => (2S)-Lactyl-2-diphospho-5'-guanosine. (2S)-2-Phospholactate + GTP <=> (2S)-Lactyl-2-diphospho-5'-guanosine + Diphosphate (R09397, EC 2.7.7.68). Catalysed by 2-phospho-L-lactate/phosphoenolpyruvate guanylyltransferase: HSRCO_2580.
Step 4: (2S)-Lactyl-2-diphospho-5'-guanosine + 7,8-Didemethyl-8-hydroxy-5-deazariboflavin => Coenzyme F420-0. 7,8-Didemethyl-8-hydroxy-5-deazariboflavin + (2S)-Lactyl-2-diphospho-5'-guanosine <=> Coenzyme F420-0 + GMP (R09398, EC 2.7.8.28). Catalysed by LPPG:FO 2-phospho-L-lactate transferase: cofD (HSRCO_2256).
Step 5: Coenzyme F420-0 => Coenzyme F420-1. Coenzyme F420-0 + GTP + L-Glutamate <=> Coenzyme F420-1 + GDP + Orthophosphate (R09399, EC 6.3.2.31). Catalysed by coenzyme F420-0:L-glutamate ligase / coenzyme F420-1:gamma-L-glutamate ligase: cofE (HSRCO_0594).
Step 6: Coenzyme F420-1 => Coenzyme F420. Coenzyme F420-1 + GTP + L-Glutamate <=> Coenzyme F420 + GDP + Orthophosphate (R09400, EC 6.3.2.34). Catalysed by coenzyme F420-0:L-glutamate ligase / coenzyme F420-1:gamma-L-glutamate ligase: cofE.

## Pyrimidine ribonucleotide biosynthesis, UMP => UDP/UTP,CDP/CTP (module M00052, complete in this genome)
Step 1: UMP <=> UDP. ATP + UMP <=> ADP + UDP (R00158, EC 2.7.4.22). Catalysed by uridylate kinase: pyrH (HSRCO_2603).
Step 2: UDP <=> UTP. ATP + UDP <=> ADP + UTP (R00156, EC 2.7.4.6). Catalysed by nucleoside-diphosphate kinase: ndk (HSRCO_2004).
Step 3: UTP => CTP. ATP + UTP + Ammonia <=> ADP + Orthophosphate + CTP (R00571, EC 6.3.4.2). Catalysed by CTP synthase: pyrG (HSRCO_2517). Alternatively: ATP + UTP + L-Glutamine + H2O <=> ADP + Orthophosphate + CTP + L-Glutamate (R00573, EC 6.3.4.2). Catalysed by CTP synthase: pyrG.
Step 4: CTP <=> CDP. ATP + CDP <=> ADP + CTP (R00570, EC 2.7.4.6). Catalysed by nucleoside-diphosphate kinase: ndk.

## Molybdenum cofactor biosynthesis, GTP => molybdenum cofactor (module M00880, complete in this genome)
Step 1: GTP => (8S)-3',8-Cyclo-7,8-dihydroguanosine 5'-triphosphate. GTP + S-Adenosyl-L-methionine + Reduced acceptor <=> (8S)-3',8-Cyclo-7,8-dihydroguanosine 5'-triphosphate + 5'-Deoxyadenosine + L-Methionine + Acceptor (R09394, EC 4.1.99.22). Catalysed by GTP 3',8-cyclase: moaA (HSRCO_1977).
Step 2: (8S)-3',8-Cyclo-7,8-dihydroguanosine 5'-triphosphate => Precursor Z. (8S)-3',8-Cyclo-7,8-dihydroguanosine 5'-triphosphate + H2O <=> Precursor Z + Diphosphate (R11372, EC 4.6.1.17). Catalysed by cyclic pyranopterin monophosphate synthase: moaC (HSRCO_2090).
Step 3: Precursor Z => Molybdopterin. Precursor Z + 2 Thiocarboxy-[sulfur-carrier protein] <=> Molybdopterin + 2 Sulfur-carrier protein (R09395, EC 2.8.1.12). Catalysed by molybdopterin synthase catalytic subunit: moaE (HSRCO_2602).
Step 4: Molybdopterin => Adenylated molybdopterin. ATP + Molybdopterin <=> Diphosphate + Adenylated molybdopterin (R09726, EC 2.7.7.75). Catalysed by molybdopterin adenylyltransferase: moaB (HSRCO_2505).
Step 5: Adenylated molybdopterin => Molybdoenzyme molybdenum cofactor. Adenylated molybdopterin + Molybdate <=> Molybdoenzyme molybdenum cofactor + AMP + H2O (R09735, EC 2.10.1.1). Catalysed by molybdopterin molybdotransferase: moeA (HSRCO_2452), moeA2 (HSRCO_2453).

## Adenine ribonucleotide biosynthesis, IMP => ADP,ATP (module M00049, complete in this genome)
Step 1: IMP => N6-(1,2-Dicarboxyethyl)-AMP. GTP + IMP + L-Aspartate <=> GDP + Orthophosphate + N6-(1,2-Dicarboxyethyl)-AMP (R01135, EC 6.3.4.4). Catalysed by adenylosuccinate synthase: purA (HSRCO_1642).
Step 2: N6-(1,2-Dicarboxyethyl)-AMP => AMP. N6-(1,2-Dicarboxyethyl)-AMP <=> Fumarate + AMP (R01083, EC 4.3.2.2). Catalysed by adenylosuccinate lyase: purB (HSRCO_1061).
Step 3: AMP => ADP. ATP + AMP <=> 2 ADP (R00127, EC 2.7.4.3). Catalysed by adenylate kinase: adkA (HSRCO_2129), adk (HSRCO_2363); adenylate kinase: fap7 (HSRCO_1796).
Step 4: ADP => ATP. ATP + NDP <=> ADP + Nucleoside triphosphate (R00331, EC 2.7.4.6). Catalysed by nucleoside-diphosphate kinase: ndk.

## C1-unit interconversion, prokaryotes (module M00140, complete in this genome)
Step 1: Tetrahydrofolate => 5,10-Methylenetetrahydrofolate. 5,10-Methylenetetrahydrofolate + Glycine + H2O <=> Tetrahydrofolate + L-Serine (R00945, EC 2.1.2.1). Catalysed by glycine hydroxymethyltransferase: glyA (HSRCO_2166).
Step 2: 5,10-Methylenetetrahydrofolate <=> 5,10-Methenyltetrahydrofolate. 5,10-Methylenetetrahydrofolate + NADP+ <=> 5,10-Methenyltetrahydrofolate + NADPH (R01220, EC 1.5.1.5). Catalysed by methylenetetrahydrofolate dehydrogenase (NADP+) / methenyltetrahydrofolate cyclohydrolase: folD (HSRCO_2167).
Step 3: 5,10-Methenyltetrahydrofolate <=> 10-Formyltetrahydrofolate. 5,10-Methenyltetrahydrofolate + H2O <=> 10-Formyltetrahydrofolate + H+ (R01655, EC 3.5.4.9). Catalysed by methylenetetrahydrofolate dehydrogenase (NADP+) / methenyltetrahydrofolate cyclohydrolase: folD.
Step 4: 10-Formyltetrahydrofolate => Tetrahydrofolate. Tetrahydrofolate + Formate + ATP <=> ADP + Orthophosphate + 10-Formyltetrahydrofolate (R00943, EC 6.3.4.3). Catalysed by formate--tetrahydrofolate ligase: mis1 (HSRCO_2716).

## Heme biosynthesis, plants and bacteria, glutamate => heme (module M00121, partly present)
Step 1: L-Glutamate => L-Glutamyl-tRNA(Glu). tRNA(Glu) + L-Glutamate + ATP <=> L-Glutamyl-tRNA(Glu) + Diphosphate + AMP (R05578, EC 6.1.1.17). Catalysed by glutamyl-tRNA synthetase: glnS (HSRCO_1998).
Step 2: L-Glutamyl-tRNA(Glu) => (S)-4-Amino-5-oxopentanoate. L-Glutamyl-tRNA(Glu) + NADPH + H+ <=> (S)-4-Amino-5-oxopentanoate + tRNA(Glu) + NADP+ (R04109, EC 1.2.1.70). Catalysed by glutamyl-tRNA reductase: hemA (HSRCO_2457), hemA2 (HSRCO_2827).
Step 3: (S)-4-Amino-5-oxopentanoate => 5-Aminolevulinate. 5-Aminolevulinate <=> (S)-4-Amino-5-oxopentanoate (R02272, EC 5.4.3.8). Catalysed by glutamate-1-semialdehyde 2,1-aminomutase: hemL (HSRCO_0787), hemL2 (HSRCO_2469).
Step 4: 5-Aminolevulinate => Porphobilinogen. 2 5-Aminolevulinate <=> Porphobilinogen + 2 H2O (R00036, EC 4.2.1.24). Catalysed by porphobilinogen synthase: hemB (HSRCO_0142).
Step 5: Porphobilinogen => Hydroxymethylbilane. 4 Porphobilinogen + H2O <=> Hydroxymethylbilane + 4 Ammonia (R00084, EC 2.5.1.61). Catalysed by hydroxymethylbilane synthase: hemC (HSRCO_0137).
Step 6: Hydroxymethylbilane => Uroporphyrinogen III. Hydroxymethylbilane <=> Uroporphyrinogen III + H2O (R03165, EC 4.2.1.75). Catalysed by uroporphyrinogen-III synthase: hemD (HSRCO_0136).
Step 7: Uroporphyrinogen III => Coproporphyrinogen III. Uroporphyrinogen III <=> Coproporphyrinogen III + 4 CO2 (R03197, EC 4.1.1.37). Catalysed by uroporphyrinogen decarboxylase: hemE (HSRCO_1058).
Step 8: Coproporphyrinogen III => Protoporphyrinogen IX. Reaction R03220 or R06895. No gene is listed for this step.
Step 9: Protoporphyrinogen IX => Protoporphyrin. Protoporphyrinogen IX + 3 Oxygen <=> Protoporphyrin + 3 Hydrogen peroxide (R03222, EC 1.3.3.4). Catalysed by protoporphyrinogen/coproporphyrinogen III oxidase: hemY (HSRCO_1444), hemY3 (HSRCO_2822).
Step 10: Protoporphyrin => Heme. Protoporphyrin + Fe2+ <=> Heme + 2 H+ (R00310, EC 4.98.1.1). Catalysed by protoporphyrin/coproporphyrin ferrochelatase: hemH (HSRCO_1059).

## Heme biosynthesis, bacteria, glutamyl-tRNA => coproporphyrin III => heme (module M00926, partly present)
Step 1: L-Glutamyl-tRNA(Glu) => (S)-4-Amino-5-oxopentanoate. Reaction R04109 (hemA, hemA2), as in step 2 of module M00121.
Step 2: (S)-4-Amino-5-oxopentanoate => 5-Aminolevulinate. Reaction R02272 (hemL, hemL2), as in step 3 of module M00121.
Step 3: 5-Aminolevulinate => Porphobilinogen. Reaction R00036 (hemB), as in step 4 of module M00121.
Step 4: Porphobilinogen => Hydroxymethylbilane. Reaction R00084 (hemC), as in step 5 of module M00121.
Step 5: Hydroxymethylbilane => Uroporphyrinogen III. Reaction R03165 (hemD), as in step 6 of module M00121.
Step 6: Uroporphyrinogen III => Coproporphyrinogen III. Reaction R03197 (hemE), as in step 7 of module M00121.
Step 7: Coproporphyrinogen III => Coproporphyrin III. Coproporphyrinogen III + 3 Oxygen <=> Coproporphyrin III + 3 Hydrogen peroxide (R04178, EC 1.3.3.15). Catalysed by protoporphyrinogen/coproporphyrinogen III oxidase: hemY, hemY3.
Step 8: Coproporphyrin III => Fe-coproporphyrin III. Fe-coproporphyrin III + 2 H+ <=> Coproporphyrin III + Fe2+ (R11329, EC 4.99.1.9). Catalysed by protoporphyrin/coproporphyrin ferrochelatase: hemH.
Step 9: Fe-coproporphyrin III => Heme. Fe-coproporphyrin III + 2 Hydrogen peroxide <=> Heme + 2 CO2 + 4 H2O (R11522, EC 1.3.98.5). Catalysed by hydrogen peroxide-dependent heme synthase: ywfI (HSRCO_2607).

## Menaquinone biosynthesis, chorismate (+ polyprenyl-PP) => menaquinol (module M00116, partly present)
Step 1: Chorismate <=> Isochorismate (R01717, EC 5.4.4.2). Catalysed by menaquinone-specific isochorismate synthase: menF (HSRCO_1648).
Step 2: Isochorismate => 2-Succinyl-5-enolpyruvyl-6-hydroxy-3-cyclohexene-1-carboxylate. Isochorismate + 2-Oxoglutarate <=> 2-Succinyl-5-enolpyruvyl-6-hydroxy-3-cyclohexene-1-carboxylate + CO2 (R08165, EC 2.2.1.9). Catalysed by 2-succinyl-5-enolpyruvyl-6-hydroxy-3-cyclohexene-1-carboxylate synthase: menD (HSRCO_1649).
Step 3: 2-Succinyl-5-enolpyruvyl-6-hydroxy-3-cyclohexene-1-carboxylate => (1R,6R)-6-Hydroxy-2-succinylcyclohexa-2,4-diene-1-carboxylate. Reaction R08166. No gene is listed for this step.
Step 4: (1R,6R)-6-Hydroxy-2-succinylcyclohexa-2,4-diene-1-carboxylate => 2-Succinylbenzoate. 2-Succinylbenzoate + H2O <=> (1R,6R)-6-Hydroxy-2-succinylcyclohexa-2,4-diene-1-carboxylate (R04031, EC 4.2.1.113). Catalysed by o-succinylbenzoate synthase: rspA2 (HSRCO_1652).
Step 5: 2-Succinylbenzoate => 2-Succinylbenzoyl-CoA. ATP + 2-Succinylbenzoate + CoA <=> AMP + Diphosphate + 2-Succinylbenzoyl-CoA (R04030, EC 6.2.1.26). Catalysed by o-succinylbenzoate---CoA ligase: caiC4 (HSRCO_1653).
Step 6: 2-Succinylbenzoyl-CoA => 1,4-Dihydroxy-2-naphthoyl-CoA. 2-Succinylbenzoyl-CoA <=> 1,4-Dihydroxy-2-naphthoyl-CoA + H2O (R07263, EC 4.1.3.36). Catalysed by naphthoate synthase: menB (HSRCO_1650).
Step 7: 1,4-Dihydroxy-2-naphthoyl-CoA => 1,4-Dihydroxy-2-naphthoate. Reaction R07262. No gene is listed for this step.
Step 8: 1,4-Dihydroxy-2-naphthoate + all-trans-Polyprenyl diphosphate => Demethylmenaquinol. all-trans-Polyprenyl diphosphate + 1,4-Dihydroxy-2-naphthoate <=> Demethylmenaquinol + Diphosphate + CO2 (R10757, EC 2.5.1.74). Catalysed by 1,4-dihydroxy-2-naphthoate polyprenyltransferase: menA (HSRCO_1651).
Step 9: Demethylmenaquinol => Menaquinol. Reaction R09736. No gene is listed for this step.

## Cobalamin biosynthesis, cobyrinate a,c-diamide => cobalamin (module M00122, partly present)
Step 1: Cob(II)yrinate a,c diamide => Adenosyl cobyrinate a,c diamide. 2 ATP + 2 Cob(II)yrinate a,c diamide + [Reduced NADPH---hemoprotein reductase] <=> 2 Triphosphate + 2 Adenosyl cobyrinate a,c diamide + [Oxidized NADPH---hemoprotein reductase] (R12184, EC 2.5.1.17). Catalysed by cob(I)alamin adenosyltransferase: pduO (HSRCO_2285); cob(I)alamin adenosyltransferase: btuR (HSRCO_0494).
Step 2: Adenosyl cobyrinate a,c diamide => Adenosyl cobyrinate hexaamide. Adenosyl cobyrinate a,c diamide + 4 L-Glutamine + 4 ATP + 4 H2O <=> Adenosyl cobyrinate hexaamide + 4 L-Glutamate + 4 Orthophosphate + 4 ADP (R05225, EC 6.3.5.10). Catalysed by adenosylcobyric acid synthase: cobQ (HSRCO_0493).
Step 3: Adenosyl cobyrinate hexaamide => Adenosyl cobinamide. ATP + Adenosyl cobyrinate hexaamide + (R)-1-Aminopropan-2-ol <=> ADP + Orthophosphate + Adenosyl cobinamide (R07302, EC 6.3.1.10). Catalysed by adenosylcobinamide-phosphate synthase: cbiB (HSRCO_0500).
Step 4: Adenosyl cobinamide => Adenosyl cobinamide phosphate. Reaction R05221 or R06558. No gene is listed for this step.
  Alternative to steps 3-4: Adenosyl cobyrinate hexaamide => Adenosyl cobinamide phosphate. Adenosyl cobyrinate hexaamide + D-1-Aminopropan-2-ol O-phosphate + ATP <=> Adenosyl cobinamide phosphate + ADP + Orthophosphate (R06529, EC 6.3.1.10). Catalysed by adenosylcobinamide-phosphate synthase: cbiB.
Step 5: Adenosyl cobinamide phosphate => Adenosine-GDP-cobinamide. Reaction R05222. No gene is listed for this step.
Step 6: New starting compound: Dimethylbenzimidazole => N1-(5-Phospho-alpha-D-ribosyl)-5,6-dimethylbenzimidazole. Reaction R04148. No gene is listed for this step.
Step 7: N1-(5-Phospho-alpha-D-ribosyl)-5,6-dimethylbenzimidazole => alpha-Ribazole. Reaction R04594. No gene is listed for this step.
Step 8: Adenosine-GDP-cobinamide + alpha-Ribazole => Cobamide coenzyme. Cobamide coenzyme + GMP <=> Adenosine-GDP-cobinamide + alpha-Ribazole (R05223, EC 2.7.8.26). Catalysed by adenosylcobinamide-GDP ribazoletransferase: cobS (HSRCO_0499).

## Riboflavin biosynthesis, fungi, GTP => riboflavin/FMN/FAD (module M00911, partly present)
Step 1: GTP => 2,5-Diamino-6-(5-phospho-D-ribosylamino)pyrimidin-4(3H)-one. Reaction R00425. No gene is listed for this step.
Step 2: 2,5-Diamino-6-(5-phospho-D-ribosylamino)pyrimidin-4(3H)-one => 2,5-Diamino-6-(5-phospho-D-ribitylamino)pyrimidin-4(3H)-one. 2,5-Diamino-6-(5-phospho-D-ribosylamino)pyrimidin-4(3H)-one + NADH + H+ <=> 2,5-Diamino-6-(5-phospho-D-ribitylamino)pyrimidin-4(3H)-one + NAD+ (R09375, EC 1.1.1.302). Catalysed by 2,5-diamino-6-(ribosylamino)-4(3H)-pyrimidinone 5'-phosphate reductase: ribD (HSRCO_2023). Alternatively: 2,5-Diamino-6-(5-phospho-D-ribosylamino)pyrimidin-4(3H)-one + NADPH + H+ <=> 2,5-Diamino-6-(5-phospho-D-ribitylamino)pyrimidin-4(3H)-one + NADP+ (R09376, EC 1.1.1.302). Catalysed by 2,5-diamino-6-(ribosylamino)-4(3H)-pyrimidinone 5'-phosphate reductase: ribD.
Step 3: 2,5-Diamino-6-(5-phospho-D-ribitylamino)pyrimidin-4(3H)-one => 5-Amino-6-(5'-phospho-D-ribitylamino)uracil. Reaction R09377. No gene is listed for this step.
Step 4: 5-Amino-6-(5'-phospho-D-ribitylamino)uracil => 5-Amino-6-(1-D-ribitylamino)uracil. Reaction R07280. No gene is listed for this step.
Step 5: New starting compound: D-Ribulose 5-phosphate => L-3,4-Dihydroxybutan-2-one 4-phosphate. D-Ribulose 5-phosphate <=> L-3,4-Dihydroxybutan-2-one 4-phosphate + Formate (R07281, EC 4.1.99.12). Catalysed by 3,4-dihydroxy 2-butanone 4-phosphate synthase: ribB (HSRCO_0354).
Step 6: 5-Amino-6-(1-D-ribitylamino)uracil + L-3,4-Dihydroxybutan-2-one 4-phosphate => 6,7-Dimethyl-8-(D-ribityl)lumazine. 5-Amino-6-(1-D-ribitylamino)uracil + L-3,4-Dihydroxybutan-2-one 4-phosphate <=> 6,7-Dimethyl-8-(D-ribityl)lumazine + 2 H2O + Orthophosphate (R04457, EC 2.5.1.78). Catalysed by 6,7-dimethyl-8-ribityllumazine synthase: ribH (HSRCO_1312).
Step 7: 6,7-Dimethyl-8-(D-ribityl)lumazine => Riboflavin. 2 6,7-Dimethyl-8-(D-ribityl)lumazine <=> Riboflavin + 5-Amino-6-(1-D-ribitylamino)uracil (R00066, EC 2.5.1.9). Catalysed by riboflavin synthase: ribC (HSRCO_0621).
Step 8: Riboflavin => FMN. Reaction R00549. No gene is listed for this step.
Step 9: FMN => FAD. Reaction R00161. No gene is listed for this step.

## Pantothenate biosynthesis, valine/L-aspartate => pantothenate (module M00119, partly present)
Step 1: L-Valine <=> 3-Methyl-2-oxobutanoic acid. L-Valine + 2-Oxoglutarate <=> 3-Methyl-2-oxobutanoic acid + L-Glutamate (R01214, EC 2.6.1.42). Catalysed by branched-chain amino acid aminotransferase: ilvE (HSRCO_0356).
Step 2: 3-Methyl-2-oxobutanoic acid => 2-Dehydropantoate. Reaction R01226 (panB), as in step 1 of module M00914.
Step 3: 2-Dehydropantoate => (R)-Pantoate. Reaction R02472 (apbA, apbA2), as in step 2 of module M00914.
Step 4: New starting compound: L-Aspartate => beta-Alanine. L-Aspartate <=> beta-Alanine + CO2 (R00489, EC 4.1.1.11). Catalysed by tyrosine decarboxylase / aspartate 1-decarboxylase: mfnA (HSRCO_0991).
Step 5: (R)-Pantoate + beta-Alanine => Pantothenate. Reaction R02473. No gene is listed for this step.

## Lipoic acid biosynthesis, plants and bacteria, octanoyl-ACP => dihydrolipoyl-E2/H (module M00881, partly present)
Step 1: Octanoyl-[acp] => [Lipoyl-carrier protein E2]-N6-octanoyl-L-lysine. Reaction R12427. No gene is listed for this step.
Step 2: [Lipoyl-carrier protein E2]-N6-octanoyl-L-lysine => Enzyme N6-(dihydrolipoyl)lysine. [Lipoyl-carrier protein E2]-N6-octanoyl-L-lysine + [Fe-S] cluster scaffold protein carrying a [4Fe-4S]2+ cluster + 2 S-Adenosyl-L-methionine + 2 Reduced [2Fe-2S] ferredoxin + 8 H+ <=> Enzyme N6-(dihydrolipoyl)lysine + [Fe-S] cluster scaffold protein + 2 Hydrogen sulfide + 4 Fe2+ + 2 L-Methionine + 2 5'-Deoxyadenosine + 2 Oxidized [2Fe-2S] ferredoxin (R12423, EC 2.8.1.8). Catalysed by lipoyl synthase: lipA (HSRCO_2687).
Step 3: From the substrate of step 1: Octanoyl-[acp] => [Glycine cleavage system H]-N6-octanoyl-L-lysine. Reaction R12428. No gene is listed for this step.
Step 4: [Glycine cleavage system H]-N6-octanoyl-L-lysine => Dihydrolipoylprotein. [Glycine cleavage system H]-N6-octanoyl-L-lysine + [Fe-S] cluster scaffold protein carrying a [4Fe-4S]2+ cluster + 2 S-Adenosyl-L-methionine + 2 Reduced [2Fe-2S] ferredoxin + 8 H+ <=> Dihydrolipoylprotein + [Fe-S] cluster scaffold protein + 2 Hydrogen sulfide + 4 Fe2+ + 2 L-Methionine + 2 5'-Deoxyadenosine + 2 Oxidized [2Fe-2S] ferredoxin (R12424, EC 2.8.1.8). Catalysed by lipoyl synthase: lipA.

## Further reactions
  3-Ketoglutaryl-[acp] methyl ester => 3-Hydroxyglutaryl-[acp] methyl ester. 3-Ketoglutaryl-[acp] methyl ester + NADPH + H+ <=> 3-Hydroxyglutaryl-[acp] methyl ester + NADP+ (R10116, EC 1.1.1.100). Catalysed by 3-oxoacyl-[acyl-carrier protein] reductase: fabG2 (HSRCO_0039), fabG3 (HSRCO_0062), fabG8 (HSRCO_1463), fabG13 (HSRCO_2768).
  3-Ketopimeloyl-[acp] methyl ester => 3-Hydroxypimeloyl-[acp] methyl ester. 3-Ketopimeloyl-[acp] methyl ester + NADPH + H+ <=> 3-Hydroxypimeloyl-[acp] methyl ester + NADP+ (R10120, EC 1.1.1.100). Catalysed by 3-oxoacyl-[acyl-carrier protein] reductase: fabG2, fabG3, fabG8, fabG13.
  Adenylyl-[sulfur-carrier protein] => Thiocarboxy-[sulfur-carrier protein]. [Enzyme]-S-sulfanylcysteine + Adenylyl-[sulfur-carrier protein] + Reduced acceptor <=> AMP + Thiocarboxy-[sulfur-carrier protein] + [Enzyme]-cysteine + Acceptor (R07461, EC 2.8.1.4). Catalysed by tRNA uracil 4-sulfurtransferase: thiI (HSRCO_2119).
  Thiamin monophosphate => Thiamin diphosphate. ATP + Thiamin monophosphate <=> ADP + Thiamin diphosphate (R00617, EC 2.7.4.16). Catalysed by thiamine-monophosphate kinase: thiL (HSRCO_0326).
  4-Hydroxy-3-polyprenylbenzoate => 2-Polyprenylphenol. 2-Polyprenylphenol + CO2 <=> 4-Hydroxy-3-polyprenylbenzoate (R04985, EC 4.1.1.98). Catalysed by flavin prenyltransferase: ubiX (HSRCO_1218).
  Deamino-NAD+ => NAD+. ATP + Deamino-NAD+ + Ammonia <=> AMP + Diphosphate + NAD+ (R00189, EC 6.3.1.5). Catalysed by NAD+ synthase: nadE (HSRCO_2609).
  6-(Hydroxymethyl)-7,8-dihydropterin => Dihydropteroate. 6-(Hydroxymethyl)-7,8-dihydropterin + 4-Aminobenzoate <=> Dihydropteroate + H2O (R03066, EC 2.5.1.15). Catalysed by dihydropteroate synthase: folC2 (HSRCO_1604).
  6-Hydroxymethyl-7,8-dihydropterin diphosphate => Dihydropteroate. 6-Hydroxymethyl-7,8-dihydropterin diphosphate + 4-Aminobenzoate <=> Diphosphate + Dihydropteroate (R03067, EC 2.5.1.15). Catalysed by dihydropteroate synthase: folC2.
  Dihydrofolate <=> Tetrahydrofolate. Tetrahydrofolate + NAD+ <=> Dihydrofolate + NADH + H+ (R00936, EC 1.5.1.3). Catalysed by dihydrofolate reductase: folA (HSRCO_1580).
  Dihydrofolate <=> Tetrahydrofolate. Tetrahydrofolate + NADP+ <=> Dihydrofolate + NADPH + H+ (R00939, EC 1.5.1.3). Catalysed by dihydrofolate reductase: folA.
  UDP-glucose => UDP-glucuronate. UDP-glucose + H2O + 2 NAD+ <=> UDP-glucuronate + 2 NADH + 2 H+ (R00286, EC 1.1.1.22). Catalysed by UDPglucose 6-dehydrogenase: ugd (HSRCO_1792).
  L-Tyrosine => Tyramine. L-Tyrosine <=> Tyramine + CO2 (R00736, EC 4.1.1.25). Catalysed by tyrosine decarboxylase / aspartate 1-decarboxylase: mfnA.
  Fe-coproporphyrin III => Heme. Fe-coproporphyrin III + 2 S-Adenosyl-L-methionine <=> Heme + 2 CO2 + 2 5'-Deoxyadenosine + 2 L-Methionine (R12002, EC 1.3.98.6). Catalysed by AdoMet-dependent heme synthase: HSRCO_0239, HSRCO_1673.
  Dihydrolipoylprotein => Enzyme N6-(dihydrolipoyl)lysine. Dihydrolipoylprotein + Lipoyl-carrier protein E2 <=> Glycine cleavage system H + Enzyme N6-(dihydrolipoyl)lysine (R12432, EC 2.3.1.204). Catalysed by lipoyl-[GcvH]:protein N-lipoyltransferase: lplA (HSRCO_0407).
  Heme => Heme O. Heme + H2O + trans,trans-Farnesyl diphosphate <=> Heme O + Diphosphate (R07411, EC 2.5.1.141). Catalysed by heme o synthase: cyoE (HSRCO_1959).
  Heme O => Heme A. Heme O + H2O + 2 Acceptor <=> Heme A + 2 Reduced acceptor (R07412, EC 1.17.99.9). Catalysed by heme a synthase: ctaA (HSRCO_0534).
  7,8-Dihydroneopterin 3'-triphosphate => 6-Pyruvoyltetrahydropterin. 7,8-Dihydroneopterin 3'-triphosphate <=> 6-Pyruvoyltetrahydropterin + Triphosphate (R04286, EC 4.2.3.12). Catalysed by 6-pyruvoyltetrahydropterin/6-carboxytetrahydropterin synthase: queD (HSRCO_2115).
  NAD+ => NADP+. ATP + NAD+ <=> ADP + NADP+ (R00104, EC 2.7.1.23). Catalysed by NAD+ kinase: nadF (HSRCO_1212), nadF2 (HSRCO_2559).
  6-Hydroxymethyl-7,8-dihydropterin diphosphate => N-[(7,8-Dihydropterin-6-yl)methyl]-4-(beta-D-ribofuranosyl)aniline 5'-phosphate. 6-Hydroxymethyl-7,8-dihydropterin diphosphate + 4-(beta-D-Ribofuranosyl)aniline 5'-phosphate <=> N-[(7,8-Dihydropterin-6-yl)methyl]-4-(beta-D-ribofuranosyl)aniline 5'-phosphate + Diphosphate (R10339, EC 2.5.1.105). Catalysed by 7,8-dihydropterin-6-yl-methyl-4-(beta-D-ribofuranosyl)aminobenzene 5'-phosphate synthase: HSRCO_0117.
  Dihydrofolate <=> Folate. Dihydrofolate + NAD+ <=> Folate + NADH + H+ (R02235, EC 1.5.1.3). Catalysed by dihydrofolate reductase: folA.
  Folate => Tetrahydrofolate. Tetrahydrofolate + 2 NAD+ <=> Folate + 2 NADH + 2 H+ (R00937, EC 1.5.1.3). Catalysed by dihydrofolate reductase: folA.
  Folate => Tetrahydrofolate. Tetrahydrofolate + 2 NADP+ <=> Folate + 2 NADPH + 2 H+ (R00940, EC 1.5.1.3). Catalysed by dihydrofolate reductase: folA.
  Dihydrofolate <=> Folate. Dihydrofolate + NADP+ <=> Folate + NADPH + H+ (R02236, EC 1.5.1.3). Catalysed by dihydrofolate reductase: folA.
  Enzyme N6-(dihydrolipoyl)lysine <=> Enzyme N6-(lipoyl)lysine. Enzyme N6-(dihydrolipoyl)lysine + NAD+ <=> Enzyme N6-(lipoyl)lysine + NADH + H+ (R07618, EC 1.8.1.4). Catalysed by dihydrolipoyl dehydrogenase: lpd3 (HSRCO_2691).
  L-Methionine => S-Adenosyl-L-methionine. Orthophosphate + Diphosphate + S-Adenosyl-L-methionine <=> ATP + L-Methionine + H2O (R00177, EC 2.5.1.6). Catalysed by S-adenosylmethionine synthetase: metK (HSRCO_2118).
  Nicotinate => Nicotinate D-ribonucleotide. Nicotinate D-ribonucleotide + Diphosphate + ADP + Orthophosphate <=> Nicotinate + 5-Phospho-alpha-D-ribose 1-diphosphate + ATP + H2O + H+ (R01724, EC 6.3.4.21). Catalysed by nicotinate phosphoribosyltransferase: pncB (HSRCO_0411), pncB2 (HSRCO_0521).
  Cob(I)alamin => Cobamide coenzyme. ATP + Cob(I)alamin <=> Triphosphate + Cobamide coenzyme (R01492, EC 2.5.1.17). Catalysed by cob(I)alamin adenosyltransferase: pduO; cob(I)alamin adenosyltransferase: btuR.
  Octanoic acid => [Lipoyl-carrier protein E2]-N6-octanoyl-L-lysine. ATP + Octanoic acid + Lipoyl-carrier protein E2 <=> [Lipoyl-carrier protein E2]-N6-octanoyl-L-lysine + AMP + Diphosphate (R12429, EC 6.3.1.20). Catalysed by lipoate---protein ligase: lplA2 (HSRCO_0865).
  7,8-Dihydrobiopterin => Tetrahydrobiopterin. Tetrahydrobiopterin + NADP+ <=> 7,8-Dihydrobiopterin + NADPH + H+ (R11765, EC 1.5.1.3). Catalysed by dihydrofolate reductase: folA.

## Modules complete in this genome
  Adenine ribonucleotide biosynthesis, IMP => ADP,ATP (M00049)
  De novo pyrimidine biosynthesis, glutamine (+ PRPP) => UMP (M00051)
  Pyrimidine ribonucleotide biosynthesis, UMP => UDP/UTP,CDP/CTP (M00052)
  C1-unit interconversion, prokaryotes (M00140)
  F420 biosynthesis, archaea (M00378)
  Molybdenum cofactor biosynthesis, GTP => molybdenum cofactor (M00880)
  Coenzyme A biosynthesis, archaea, 2-oxoisovalerate => 4-phosphopantoate => CoA (M00914)
